EMBL GEMs Fusobacterium perfoetens ATCC 29250: Nucleotide Salvage Pathway
Organism: Fusobacterium perfoetens ATCC 29250
99 reactions and 30 genes.
The model file names no subsystems; reactions are grouped by the subsystem or pathway that their identifiers have in BiGG, VMH, KEGG or MetaCyc, so a group may be only a fragment of its pathway.

1. 2',3'-cyclic-nucleotide phosphodiesterase (UMP) (periplasm), EC 3.1.4.16
   2',3'-Cyclic UMP + H2O -> 3'-UMP + H+  (periplasm)
   Genes: WP_081775683.1

2. 3'-nucleotidase (UMP) (periplasm), EC 3.1.3.6
   3'-UMP + H2O -> Phosphate + Uridine  (periplasm)
   Genes: WP_081775683.1

3. 2',3'-cyclic-nucleotide phosphodiesterase (CMP) (periplasm), EC 3.1.4.16
   2',3'-Cyclic CMP + H2O -> 3'-cmp + H+  (periplasm)
   Genes: WP_081775683.1

4. 3'-nucleotidase (CMP) (periplasm), EC 3.1.3.6
   3'-cmp + H2O -> Cytidine + Phosphate  (periplasm)
   Genes: WP_081775683.1

5. 2',3'-cyclic-nucleotide phosphodiesterase (AMP) (periplasm), EC 3.1.4.16
   2',3'-Cyclic AMP + H2O -> 3'-AMP + H+  (periplasm)
   Genes: WP_081775683.1

6. 3'-nucleotidase (AMP) (periplasm), EC 3.1.3.6
   3'-AMP + H2O -> Adenosine + Phosphate  (periplasm)
   Genes: WP_081775683.1

7. 2',3'-cyclic-nucleotide phosphodiesterase (GMP) (periplasm), EC 3.1.4.16
   2',3'-Cyclic GMP + H2O -> 3'-GMP + H+  (periplasm)
   Genes: WP_081775683.1

8. 3'-nucleotidase (GMP) (periplasm), EC 3.1.3.6
   3'-GMP + H2O -> Guanosine + Phosphate  (periplasm)
   Genes: WP_081775683.1

9. Adenylate kinase, EC 2.7.4.3
   AMP + ATP <-> 2 ADP  (cytosol)
   Genes: T364_RS0105755 [WP_027128729_1]

10. Adentylate kinase (GTP), EC 2.7.4.4
   AMP + GTP <-> ADP + GDP  (cytosol)
   Genes: T364_RS0105755 [WP_027128729_1]

11. ATP amine hydrolysis (spontaneous), EC 3.5.4.18
   ATP + H+ + H2O -> ITP + Ammonium  (cytosol)
   Genes: none (spontaneous)

12. Adentylate kinase (ITP)
   AMP + ITP <-> ADP + IDP  (cytosol)
   Genes: T364_RS0105755 [WP_027128729_1]

13. Nucleoside-triphosphatase (ITP), EC 3.6.1.5
   H2O + ITP -> H+ + IDP + Phosphate  (cytosol)
   Genes: rsgA [WP_081775712_1]

14. Nucleoside triphosphate pyrophosphorylase (itp), EC 3.6.1.8
   H2O + ITP -> H+ + IMP + Diphosphate  (cytosol)
   Genes: mazG [WP_027128622_1]

15. 5'-nucleotidase (IMP), EC 3.1.3.5
   H2O + IMP -> Inosine + Phosphate  (cytosol)
   Genes: WP_081775683.1

16. Purine-nucleoside phosphorylase (Inosine), EC 2.4.2.15
   Inosine + Phosphate <-> Hypoxanthine + Alpha-D-Ribose 1-phosphate  (cytosol)

17. Hypoxanthine dehydrogenase, EC 1.17.1.4
   H2O + Hypoxanthine + NAD+ -> H+ + NADH + Xanthine  (cytosol)
   Genes: T364_RS0101985 [WP_027128082_1] or T364_RS0101570 [WP_051532601_1]

18. Purine-nucleoside phosphorylase (Xanthosine), EC 2.4.2.1
   Phosphate + Xanthosine <-> Alpha-D-Ribose 1-phosphate + Xanthine  (cytosol)

19. Purine-nucleoside phosphorylase (Adenosine), EC 2.4.2.1
   Adenosine + Phosphate <-> Adenine + Alpha-D-Ribose 1-phosphate  (cytosol)
   Genes: deoD [WP_027129476_1]

20. Adenine deaminase, EC 3.5.4.2
   Adenine + H+ + H2O -> Hypoxanthine + Ammonium  (cytosol)
   Genes: T364_RS0107895 [WP_027129097_1] or ade [WP_027129098_1]

21. Hypoxanthine phosphoribosyltransferase (Hypoxanthine), EC 2.4.2.8
   Hypoxanthine + 5-Phospho-alpha-D-ribose 1-diphosphate -> IMP + Diphosphate  (cytosol)
   Genes: hpt [WP_027129470_1]

22. Purine-nucleoside phosphorylase (Deoxyinosine), EC 2.4.2.4
   Deoxyinosine + Phosphate <-> 2-Deoxy-D-ribose 1-phosphate + Hypoxanthine  (cytosol)

23. Deoxyuridine phosphorylase, EC 2.4.2.4
   Deoxyuridine + Phosphate <-> 2-Deoxy-D-ribose 1-phosphate + Uracil  (cytosol)
   Genes: deoD [WP_027129476_1]

24. Purine-nucleoside phosphorylase (Deoxyadenosine), EC 2.4.2.1
   Deoxyadenosine + Phosphate <-> 2-Deoxy-D-ribose 1-phosphate + Adenine  (cytosol)
   Genes: deoD [WP_027129476_1]

25. Adenine phosphoribosyltransferase, EC 2.4.2.8
   Adenine + 5-Phospho-alpha-D-ribose 1-diphosphate -> AMP + Diphosphate  (cytosol)
   Genes: T364_RS0106360 [WP_027128840_1]

26. Pyrimidine-nucleoside phosphorylase (uracil), EC 2.4.2.3
   Phosphate + Uridine <-> Alpha-D-Ribose 1-phosphate + Uracil  (cytosol)
   Genes: udp [WP_027129478_1]

27. Purine-nucleoside phosphorylase (Guanosine), EC 2.4.2.15
   Guanosine + Phosphate <-> Guanine + Alpha-D-Ribose 1-phosphate  (cytosol)

28. Guanine deaminase, EC 3.5.4.3
   Guanine + H+ + H2O -> Ammonium + Xanthine  (cytosol)
   Genes: T364_RS0108425 [WP_027129196_1]

29. Xanthine dehydrogenase, EC 1.17.1.4
   H2O + NAD+ + Xanthine -> H+ + NADH + Urate  (cytosol)
   Genes: T364_RS0101985 [WP_027128082_1] or T364_RS0101570 [WP_051532601_1]

30. Xanthine phosphoribosyltransferase, EC 2.4.2.8
   5-Phospho-alpha-D-ribose 1-diphosphate + Xanthine -> Diphosphate + Xanthosine 5'-phosphate  (cytosol)
   Genes: T364_RS0108505 [WP_027129209_1]

31. 5'-nucleotidase (XMP), EC 3.1.3.5
   H2O + Xanthosine 5'-phosphate -> Phosphate + Xanthosine  (cytosol)
   Genes: WP_081775683.1

32. Guanine phosphoribosyltransferase, EC 2.4.2.8
   Guanine + 5-Phospho-alpha-D-ribose 1-diphosphate -> GMP + Diphosphate  (cytosol)
   Genes: T364_RS0106360 [WP_027128840_1] or hpt [WP_027129470_1]

33. Guanylate kinase (GMP:ATP), EC 2.7.4.8
   ATP + GMP <-> ADP + GDP  (cytosol)
   Genes: gmk [WP_027128404_1]

34. 5'-nucleotidase (GMP), EC 3.1.3.5
   GMP + H2O -> Guanosine + Phosphate  (cytosol)
   Genes: WP_081775683.1

35. Uracil phosphoribosyltransferase, EC 2.4.2.9
   5-Phospho-alpha-D-ribose 1-diphosphate + Uracil -> Diphosphate + UMP  (cytosol)
   Genes: upp [WP_027128030_1]

36. 5'-nucleotidase (UMP), EC 3.1.3.5
   H2O + UMP -> Phosphate + Uridine  (cytosol)
   Genes: WP_081775683.1

37. Uridine kinase  ATPUridine, EC 2.7.1.48
   ATP + Uridine -> ADP + H+ + UMP  (cytosol)
   Genes: T364_RS0109400 [WP_027129371_1]

38. UMP kinase, EC 2.7.4.4
   ATP + UMP <-> ADP + UDP  (cytosol)
   Genes: pyrH [WP_027128512_1] or cmk [WP_027128639_1]

39. Uridine kinase (GTP:Uridine), EC 2.7.1.48
   GTP + Uridine -> GDP + H+ + UMP  (cytosol)
   Genes: T364_RS0109400 [WP_027129371_1]

40. Cytosine deaminase, EC 3.5.4.1
   Cytosine + H+ + H2O -> Ammonium + Uracil  (cytosol)
   Genes: codA [WP_027127902_1]

41. Cytidylate kinase (CMP), EC 2.7.4.25
   ATP + CMP <-> ADP + CDP  (cytosol)
   Genes: cmk [WP_027128639_1]

42. Nucleoside-diphosphate kinase (ATP:CDP), EC 2.7.4.6
   ATP + CDP <-> ADP + CTP  (cytosol)
   Genes: T364_RS0105755 [WP_027128729_1]

43. Nucleoside-triphosphatase (CTP), EC 3.6.1.5
   CTP + H2O -> CDP + H+ + Phosphate  (cytosol)
   Genes: rsgA [WP_081775712_1]

44. Ribonucleoside-diphosphate reductase (CDP), EC 1.17.4.1
   CDP + Reduced thioredoxin -> DCDP + H2O + Oxidized thioredoxin  (cytosol)
   Genes: trxA [WP_027128483_1]

45. Cytidylate kinase (dCMP), EC 2.7.4.25
   ATP + DCMP <-> ADP + DCDP  (cytosol)
   Genes: cmk [WP_027128639_1]

46. Nucleoside-diphosphate kinase (ATP:dCDP), EC 2.7.4.6
   ATP + DCDP <-> ADP + DCTP  (cytosol)
   Genes: T364_RS0105755 [WP_027128729_1]

47. Nucleoside triphosphate pyrophosphorylase (dctp), EC 3.6.1.65
   DCTP + H2O -> DCMP + H+ + Diphosphate  (cytosol)
   Genes: mazG [WP_027128622_1] or T364_RS0110115 [WP_027129497_1]

48. 5'-nucleotidase (dCMP), EC 3.1.3.89
   DCMP + H2O -> Deoxycytidine + Phosphate  (cytosol)
   Genes: WP_081775683.1

49. Deoxycytidine deaminase, EC 3.5.4.5
   Deoxycytidine + H+ + H2O -> Deoxyuridine + Ammonium  (cytosol)
   Genes: cdd [WP_027129477_1]

50. Nucleoside triphosphate pyrophosphorylase (ctp), EC 3.6.1.8
   CTP + H2O -> CMP + H+ + Diphosphate  (cytosol)
   Genes: mazG [WP_027128622_1] or T364_RS0110115 [WP_027129497_1]

51. Ribonucleoside triphosphate reductase  CTP, EC 1.17.4.2
   CTP + Reduced thioredoxin -> DCTP + H2O + Oxidized thioredoxin  (cytosol)
   Genes: nrdD [WP_035945572_1]

52. Ribonucleoside-triphosphate reductase (CTP) (flavodoxin)
   CTP + Flavodoxin (reduced) - obsolete -> DCTP + H2O + Flavodoxin (oxidized) - obsolete  (cytosol)
   Genes: T364_RS0108615 [WP_027129230_1] and nrdD [WP_035945572_1]

53. Ribonucleoside-triphosphate reductase (CTP) (flavodoxin)
   CTP + 2 Flavodoxin reduced + 2 H+ -> DCTP + 2 Flavodoxin semi oxidized + H2O  (cytosol)
   Genes: T364_RS0108615 [WP_027129230_1] and nrdD [WP_035945572_1]

54. GTP amine hydrolysis (spontaneous)
   GTP + H+ + H2O -> Ammonium + XTP  (cytosol)
   Genes: none (spontaneous)

55. Nucleoside triphosphate pyrophosphorylase (xtp), EC 3.6.1.66
   H2O + XTP -> H+ + Diphosphate + Xanthosine 5'-phosphate  (cytosol)
   Genes: T364_RS0100765 [WP_027127857_1]

56. Nucleoside-diphosphate kinase (ATP:GDP), EC 2.7.4.6
   ATP + GDP <-> ADP + GTP  (cytosol)
   Genes: T364_RS0105755 [WP_027128729_1]

57. Nucleoside-diphosphate kinase (ATP:UDP), EC 2.7.4.6
   ATP + UDP <-> ADP + UTP  (cytosol)
   Genes: T364_RS0105755 [WP_027128729_1]

58. Nucleoside triphosphate pyrophosphorylase (utp), EC 3.6.1.8
   H2O + UTP -> H+ + Diphosphate + UMP  (cytosol)
   Genes: mazG [WP_027128622_1]

59. Ribonucleoside triphosphate reductase  UTP, EC 1.17.4.2
   Reduced thioredoxin + UTP -> DUTP + H2O + Oxidized thioredoxin  (cytosol)
   Genes: nrdD [WP_035945572_1]

60. DUTP diphosphatase, EC 3.6.1.23
   DUTP + H2O -> DUMP + H+ + Diphosphate  (cytosol)
   Genes: dut [WP_027127744_1]

61. 5'-nucleotidase (dUMP), EC 3.1.3.89
   DUMP + H2O -> Deoxyuridine + Phosphate  (cytosol)
   Genes: WP_081775683.1

62. Uridylate kinase (dUMP), EC 2.7.4.9
   ATP + DUMP <-> ADP + DUDP  (cytosol)
   Genes: pyrH [WP_027128512_1] or cmk [WP_027128639_1]

63. Nucleoside-diphosphate kinase (ATP:dUDP), EC 2.7.4.6
   ATP + DUDP <-> ADP + DUTP  (cytosol)
   Genes: T364_RS0105755 [WP_027128729_1]

64. Ribonucleoside-triphosphate reductase (UTP) (flavodoxin)
   UTP + Flavodoxin (reduced) - obsolete -> DUTP + H2O + Flavodoxin (oxidized) - obsolete  (cytosol)
   Genes: T364_RS0108615 [WP_027129230_1] and nrdD [WP_035945572_1]

65. Ribonucleoside-triphosphate reductase (UTP) (flavodoxin)
   2 Flavodoxin reduced + 2 H+ + UTP -> DUTP + 2 Flavodoxin semi oxidized + H2O  (cytosol)
   Genes: T364_RS0108615 [WP_027129230_1] and nrdD [WP_035945572_1]

66. Nicotinate-nucleotide adenylyltransferase, EC 2.7.7.18
   ATP + H+ + Nicotinate D-ribonucleotide <-> Deamino-NAD+ + Diphosphate  (cytosol)
   Genes: nadD [WP_027127862_1]

67. 5'-nucleotidase (CMP), EC 3.1.3.91
   CMP + H2O -> Cytidine + Phosphate  (cytosol)
   Genes: WP_081775683.1

68. Cytidine deaminase, EC 3.5.4.5
   Cytidine + H+ + H2O -> Ammonium + Uridine  (cytosol)
   Genes: cdd [WP_027129477_1]

69. Cytidine kinase (GTP), EC 2.7.1.48
   Cytidine + GTP -> CMP + GDP + H+  (cytosol)
   Genes: T364_RS0109400 [WP_027129371_1]

70. 5'-nucleotidase (AMP), EC 3.1.3.5
   AMP + H2O -> Adenosine + Phosphate  (cytosol)
   Genes: WP_081775683.1

71. Adenosine kinase, EC 2.7.1.74
   Adenosine + ATP -> ADP + AMP + H+  (cytosol)
   Genes: T364_RS0105755 [WP_027128729_1]

72. Nucleoside-triphosphatase (GTP), EC 3.6.5.6
   GTP + H2O -> GDP + H+ + Phosphate  (cytosol)
   Genes: rsgA [WP_081775712_1]

73. Nucleoside triphosphate pyrophosphorylase (gtp), EC 3.6.1.8
   GTP + H2O -> GMP + H+ + Diphosphate  (cytosol)
   Genes: mazG [WP_027128622_1]

74. Nucleoside triphosphate pyrophosphorylase (atp), EC 3.6.1.8
   ATP + H2O -> AMP + H+ + Diphosphate  (cytosol)
   Genes: mazG [WP_027128622_1]

75. Ribonucleoside-diphosphate reductase (ADP), EC 1.17.4.1
   ADP + Reduced thioredoxin -> DADP + H2O + Oxidized thioredoxin  (cytosol)
   Genes: trxA [WP_027128483_1]

76. Deoxyadenylate kinase, EC 2.7.4.3
   ATP + DAMP <-> ADP + DADP  (cytosol)
   Genes: T364_RS0105755 [WP_027128729_1] or T364_RS0107210 [WP_027128973_1]

77. Nucleoside-diphosphate kinase (ATP:dADP), EC 2.7.4.6
   ATP + DADP <-> ADP + DATP  (cytosol)
   Genes: T364_RS0105755 [WP_027128729_1]

78. DATP amine hydrolysis (spontaneous)
   DATP + H+ + H2O -> DITP + Ammonium  (cytosol)
   Genes: none (spontaneous)

79. Nucleoside triphosphate pyrophosphorylase (ditp), EC 3.6.1.66
   DITP + H2O -> DIMP + H+ + Diphosphate  (cytosol)
   Genes: T364_RS0100765 [WP_027127857_1] or mazG [WP_027128622_1]

80. 5'-nucleotidase (dIMP)
   DIMP + H2O -> Deoxyinosine + Phosphate  (cytosol)

81. Nucleoside triphosphate pyrophosphorylase (datp), EC 3.6.1.19
   DATP + H2O -> DAMP + H+ + Diphosphate  (cytosol)
   Genes: mazG [WP_027128622_1]

82. 5'-nucleotidase (dAMP), EC 3.1.3.89
   DAMP + H2O -> Deoxyadenosine + Phosphate  (cytosol)
   Genes: WP_081775683.1

83. Ribonucleoside-diphosphate reductase (GDP), EC 1.17.4.1
   GDP + Reduced thioredoxin -> DGDP + H2O + Oxidized thioredoxin  (cytosol)
   Genes: trxA [WP_027128483_1]

84. Deoxyguanylate kinase (dGMP:ATP), EC 2.7.4.8
   ATP + DGMP <-> ADP + DGDP  (cytosol)
   Genes: gmk [WP_027128404_1]

85. Nucleoside-diphosphate kinase (ATP:dGDP), EC 2.7.4.6
   ATP + DGDP <-> ADP + DGTP  (cytosol)
   Genes: T364_RS0105755 [WP_027128729_1]

86. Nucleoside triphosphate pyrophosphorylase (dgtp), EC 3.6.1.19
   DGTP + H2O -> DGMP + H+ + Diphosphate  (cytosol)
   Genes: mazG [WP_027128622_1]

87. 5'-nucleotidase (dGMP), EC 3.1.3.89
   DGMP + H2O -> Deoxyguanosine + Phosphate  (cytosol)
   Genes: WP_081775683.1

88. Ribonucleoside-diphosphate reductase (UDP), EC 1.17.4.1
   Reduced thioredoxin + UDP -> DUDP + H2O + Oxidized thioredoxin  (cytosol)
   Genes: trxA [WP_027128483_1]

89. Ribonucleoside triphosphate reductase  ATP, EC 1.17.4.2
   ATP + Reduced thioredoxin -> DATP + H2O + Oxidized thioredoxin  (cytosol)
   Genes: nrdD [WP_035945572_1]

90. Ribonucleoside-triphosphate reductase (ATP) (flavodoxin)
   ATP + Flavodoxin (reduced) - obsolete -> DATP + H2O + Flavodoxin (oxidized) - obsolete  (cytosol)
   Genes: T364_RS0108615 [WP_027129230_1] and nrdD [WP_035945572_1]

91. Ribonucleoside-triphosphate reductase (ATP) (flavodoxin)
   ATP + 2 Flavodoxin reduced + 2 H+ -> DATP + 2 Flavodoxin semi oxidized + H2O  (cytosol)
   Genes: T364_RS0108615 [WP_027129230_1] and nrdD [WP_035945572_1]

92. Ribonucleoside triphosphate reductase  GTP, EC 1.17.4.2
   GTP + Reduced thioredoxin -> DGTP + H2O + Oxidized thioredoxin  (cytosol)
   Genes: nrdD [WP_035945572_1]

93. Ribonucleoside-triphosphate reductase (GTP) (flavodoxin)
   GTP + Flavodoxin (reduced) - obsolete -> DGTP + H2O + Flavodoxin (oxidized) - obsolete  (cytosol)
   Genes: T364_RS0108615 [WP_027129230_1] and nrdD [WP_035945572_1]

94. Ribonucleoside-triphosphate reductase (GTP) (flavodoxin)
   2 Flavodoxin reduced + GTP + 2 H+ -> DGTP + 2 Flavodoxin semi oxidized + H2O  (cytosol)
   Genes: T364_RS0108615 [WP_027129230_1] and nrdD [WP_035945572_1]

95. DTMP kinase, EC 2.7.4.9
   ATP + DTMP <-> ADP + DTDP  (cytosol)
   Genes: T364_RS0101765 [WP_027128042_1]

96. Nucleoside-diphosphate kinase (ATP:dTDP), EC 2.7.4.6
   ATP + DTDP <-> ADP + DTTP  (cytosol)
   Genes: T364_RS0105755 [WP_027128729_1]

97. Nucleoside triphosphate pyrophosphorylase (dttp), EC 3.6.1.19
   DTTP + H2O -> DTMP + H+ + Diphosphate  (cytosol)
   Genes: mazG [WP_027128622_1]

98. 5'-nucleotidase (dTMP), EC 3.1.3.89
   DTMP + H2O -> Phosphate + Thymidine  (cytosol)
   Genes: WP_081775683.1

99. Thymidine kinase (ATP:thymidine), EC 2.7.1.21
   ATP + Thymidine -> ADP + DTMP + H+  (cytosol)

Genes: WP_081775683.1, T364_RS0107895, ade, T364_RS0105755, T364_RS0106360, codA, cdd, T364_RS0109400, cmk, T364_RS0107210, gmk, T364_RS0101765, deoD, dut, T364_RS0108425, hpt, T364_RS0101985, T364_RS0101570, nadD, rsgA, mazG, T364_RS0100765, T364_RS0110115, udp, trxA, nrdD, T364_RS0108615, pyrH, upp, T364_RS0108505